Pentose and glucuronate interconversions in Sulfolobus acidocaldarius N8
Subsystem of Path2Models BMID000000142097, a genome-scale metabolic model of Sulfolobus acidocaldarius N8. It holds 1 reaction and 1 gene.
The model assigns no subsystems; reactions are grouped by the KEGG pathway of their KEGG reaction, so a group may be only a fragment of its pathway. Arrows are two-way because the pipeline did not curate directions.

reaction | equation | compartment | EC | gene rule | PMID
ATP:D-xylulose 5-phosphotransferase | H(+) + D-xylulose 5-phosphate(2-) + ADP ⇌ ATP + D-Xylulose | intracellular | 2.7.1.17 | SACN8_RS05050 [SacN8_05135] | -